A KEGG organism pathway
Organism: Campylobacter fetus subsp. venerealis 97/608 (Prokaryotes > Bacteria > Campylobacterota > Campylobacter)
Derived from the reference map by orthology, which does not show that the pathway is active here.

[Reaction sequence 1 (genes listed for only part of it)]
1) L-Aspartate => Iminoaspartate. Reaction R00481 or R07410 or R07407. No gene is listed for this step.
2) Iminoaspartate => Quinolinate. Quinolinate + 2 H2O + Orthophosphate <=> Iminoaspartate + Glycerone phosphate (R04292, EC 2.5.1.72). Catalysed by quinolinate synthase: nadA (CFV97608_0821).
3) Quinolinate => Nicotinate D-ribonucleotide. Nicotinate D-ribonucleotide + Diphosphate + CO2 <=> Quinolinate + 5-Phospho-alpha-D-ribose 1-diphosphate (R03348, EC 2.4.2.19). Catalysed by nicotinate-nucleotide pyrophosphorylase (carboxylating): nadC (CFV97608_0886).
4) Nicotinate D-ribonucleotide <=> Deamino-NAD+. ATP + Nicotinate D-ribonucleotide <=> Diphosphate + Deamino-NAD+ (R03005, EC 2.7.7.18). Catalysed by nicotinate-nucleotide adenylyltransferase: nadD (CFV97608_1569).
5) Deamino-NAD+ => NAD+. ATP + Deamino-NAD+ + Ammonia <=> AMP + Diphosphate + NAD+ (R00189, EC 6.3.1.5). Catalysed by NAD+ synthase: nadE (CFV97608_1131).

[Further reactions]
Succinate semialdehyde => Succinate. Succinate semialdehyde + NAD+ + H2O <=> Succinate + NADH + H+ (R00713, EC 1.2.1.16). Catalysed by succinate-semialdehyde dehydrogenase / glutarate-semialdehyde dehydrogenase: gabD (CFV97608_0978).
Succinate semialdehyde => Succinate. Succinate semialdehyde + NADP+ + H2O <=> Succinate + NADPH + H+ (R00714, EC 1.2.1.16, 1.2.1.79). Catalysed by succinate-semialdehyde dehydrogenase / glutarate-semialdehyde dehydrogenase: gabD.
Nicotinate D-ribonucleotide => Nicotinate D-ribonucleoside. Nicotinate D-ribonucleotide + H2O <=> Nicotinate D-ribonucleoside + Orthophosphate (R03346, EC 3.1.3.5). Catalysed by 5'/3'-nucleotidase: surE (CFV97608_0326); 5'-nucleotidase / UDP-sugar diphosphatase: ushA (CFV97608_1876).
Nicotinamide D-ribonucleotide <=> NAD+. ATP + Nicotinamide D-ribonucleotide <=> Diphosphate + NAD+ (R00137, EC 2.7.7.18). Catalysed by nicotinate-nucleotide adenylyltransferase: nadD.
NAD+ => NADP+. ATP + NAD+ <=> ADP + NADP+ (R00104, EC 2.7.1.23). Catalysed by NAD+ kinase: ppnK (CFV97608_1247).
Nicotinamide D-ribonucleotide <=> Nicotinamide. Nicotinamide D-ribonucleotide + Diphosphate <=> Nicotinamide + 5-Phospho-alpha-D-ribose 1-diphosphate (R01271, EC 2.4.2.12). Catalysed by nicotinamide phosphoribosyltransferase: nadV (CFV97608_0021).
Nicotinamide D-ribonucleotide => Nicotinate D-ribonucleotide. Nicotinamide D-ribonucleotide + H2O <=> Nicotinate D-ribonucleotide + Ammonia (R02322, EC 3.5.1.42). Catalysed by nicotinamide-nucleotide amidase: cinA (CFV97608_0654).
Nicotinamide D-ribonucleotide => Nicotinamide-beta-riboside. Nicotinamide D-ribonucleotide + H2O <=> Nicotinamide-beta-riboside + Orthophosphate (R02323, EC 3.1.3.5). Catalysed by 5'/3'-nucleotidase: surE; 5'-nucleotidase / UDP-sugar diphosphatase: ushA.

The pathway described above: Nicotinate and nicotinamide metabolism - Campylobacter fetus subsp. venerealis 97/608
KEGG pathway cfx00760
Class: Metabolism > Metabolism of cofactors and vitamins
